Lactobacillus mucosae strain WCC8 (Tjmoutinho/Lactobacillus): Amino sugar and nucleotide sugar metabolism
Organism: Limosilactobacillus mucosae
11 reactions and 10 genes.
The model file names no subsystems; reactions are grouped by the subsystem or pathway that their identifiers have in BiGG, VMH, KEGG or MetaCyc, so a group may be only a fragment of its pathway.

reaction | equation | compartment | EC | gene rule | PMID
CDP-3,6-dideoxy-D-glucose 2-epimerase | CDPparatose <-> CDPtyvelose | cytosol | 5.1.3.10 | 97478_._20_._peg_._902 | -
N-Acetyl-D-glucosamine 1-phosphate 1,6-phosphomutase | N-Acetyl-D-glucosamine 6-phosphate <-> N-Acetyl-D-glucosamine1-phosphate | cytosol | 5.4.2.3 | 97478_._20_._peg_._1753 | -
UTP:N-acetyl-alpha-D-glucosamine-1-phosphate uridylyltransferase | UTP + N-Acetyl-D-glucosamine1-phosphate <-> PPi + UDP-N-acetylglucosamine | cytosol | 2.7.7.23 | (97478_._20_._peg_._101 and 97478_._20_._peg_._101) or 97478_._20_._peg_._700 | -
UDP-N-acetyl-D-glucosamine 2-epimerase | H2O + UDP-N-acetylglucosamine -> UDP + N-Acetyl-D-mannosamine | cytosol | 3.2.1.183, 5.1.3.14 | 97478_._20_._peg_._902 | -
UDP-N-acetyl-D-glucosamine 4-epimerase | UDP-N-acetylglucosamine <-> UDP-N-acetyl-D-galactosamine | cytosol | 5.1.3.2, 5.1.3.7 | 97478_._20_._peg_._469 | -
UDP-N-acetyl-D-glucosamine 2-epimerase | UDP-N-acetylglucosamine <-> UDP-N-acetyl-D-mannosamine | cytosol | 5.1.3.14 | 97478_._20_._peg_._902 | -
Phosphoenolpyruvate:UDP-N-acetyl-D-glucosamine 1-carboxyvinyl-transferase | UDP-N-acetylglucosamine + Phosphoenolpyruvate <-> Phosphate + UDP-N-acetylglucosamine enolpyruvate | cytosol | 2.5.1.7 | 97478_._20_._peg_._167 or 97478_._20_._peg_._90 | -
UDP-N-acetylmuramate:NADP+ oxidoreductase | NADP + UDP-MurNAc <-> NADPH + H+ + UDP-N-acetylglucosamine enolpyruvate | cytosol | 1.1.1.158, 1.3.1.98 | 97478_._20_._peg_._554 | -
Acetyl-CoA:D-glucosamine-1-phosphate N-acetyltransferase | Acetyl-CoA + D-Glucosamine1-phosphate -> CoA + H+ + N-Acetyl-D-glucosamine1-phosphate | cytosol | 2.3.1.157 | 97478_._20_._peg_._101 and 97478_._20_._peg_._101 | -
ATP:D-galacturonate 1-phosphotransferase | ATP + D-Galacturonate <-> ADP + H+ + D-Galacturonate 1-phosphate | cytosol | 2.7.1.44 | 97478_._20_._peg_._1710 | -
D-Glucosamine 1-phosphate 1,6-phosphomutase | D-Glucosamine1-phosphate <-> D-Glucosamine phosphate | cytosol | 5.4.2.10 | 97478_._20_._peg_._558 | -